Vitamin B6 metabolism in Bacillus cereus VD184
Subsystem of AGORA2 Bacillus cereus VD184, a genome-scale metabolic model of Bacillus cereus VD184, version 2.01. It holds 7 reactions and 9 genes.

reaction | equation | compartment | EC | gene rule | PMID
PERD: Erythronate 4-phosphate (4per) dehydrogenase | 4-Phospho-D-erythronate + NAD+ ⇌ H+ + NADH + 2-Oxo-3-hydroxy-4-phosphobutanoate | cytosol | 1.1.1.290 | 1053242.3.3465_4.peg | -
OHPBAT: O-Phospho-4-hydroxy-L-threonine:2-oxoglutarate aminotransferase | L-glutamate + 2-Oxo-3-hydroxy-4-phosphobutanoate ⇌ 2-Oxoglutarate + O-Phospho-4-hydroxy-L-threonine | cytosol | 2.6.1.52 | 1053242.3.3466.peg | -
4HTHRS: 4-Hydroxy-L-threonine synthase | H2O + O-Phospho-4-hydroxy-L-threonine → 4-Hydroxy-L-threonine + phosphate | cytosol | 4.2.3.1 | WP_000276437.1 or IKC_RS10150 | -
PLPS: Pyridoxine biosynthesis glutamine amidotransferase | Glyceraldehyde 3-phosphate + L-glutamine + D-ribulose 5-phosphate(2-) → L-glutamate + 3 H2O + H+ + phosphate + Pyridoxal 5-phosphate | cytosol | 2.4.2.- | IKC_RS10710 or IKC_RS10705 | -
PYDAMK: Pyridoxamine Kinase | ATP + Pyridoxamine → ADP + H+ + Pyridoxamine 5-phosphate | cytosol | 2.7.1.35 | IKC_RS10155 or WP_000612098.1 | -
PYDXK: Pyridoxal Kinase | ATP + Pyridoxal → ADP + H+ + Pyridoxal 5-phosphate | cytosol | 2.7.1.35 | 1053242.3.6213_12.peg | -
PYDXNK: Pyridoxine Kinase | ATP + Pyridoxine → ADP + H+ + Pyridoxine 5-phosphate | cytosol | 2.7.1.35 | IKC_RS10155 or WP_000612098.1 | -